Pentose phosphate pathway in Streptococcus pneumoniae GA47562
Subsystem of AGORA2 Streptococcus pneumoniae GA47562, a genome-scale metabolic model of Streptococcus pneumoniae GA47562, version 2.01. It holds 17 reactions and 16 genes.

- 2-Dehydro-3-deoxy-D-gluconate 6-phosphate <=> Glyceraldehyde 3-phosphate + Pyruvate in the cytosol. 2-dehydro-3-deoxy-D-gluconate-6-phosphate (EC 4.1.2.14), encoded by 760841.3.291_1.peg.
- 2-deoxy-D-ribose 5-phosphate(2-) <=> Acetaldehyde + Glyceraldehyde 3-phosphate in the cytosol. 2-Deoxy-D-ribose-5-phosphate acetaldehyde-lyase (EC 4.1.2.4), encoded by CN18_RS07960.
- alpha-D-Ribose 5-phosphate + D-xylulose 5-phosphate(2-) <=> Glyceraldehyde 3-phosphate + Sedoheptulose 7-phosphate in the cytosol. Transketolase (EC 2.2.1.1), encoded by 760841.3.1913_42.peg or 760841.3.2014_43.peg or 760841.3.2015_44.peg.
- D-Erythrose 4-phosphate + D-xylulose 5-phosphate(2-) <=> D-Fructose 6-phosphate + Glyceraldehyde 3-phosphate in the cytosol. Transketolase (EC 2.2.1.1), encoded by 760841.3.1913_42.peg or 760841.3.2014_43.peg or 760841.3.2015_44.peg.
- ATP + Sedoheptulose 7-phosphate => ADP + H+ + Sedoheptulose 1,7-bisphosphate in the cytosol. ATPSedoheptulose 7-phosphate 1-phosphotransferase (EC 2.7.1.11), encoded by CN18_RS08255.
- Sedoheptulose 1,7-bisphosphate <=> Dihydroxyacetone phosphate + D-Erythrose 4-phosphate in the cytosol. Sedoheptulose 1,7-bisphosphate D-glyceraldehyde-3-phosphate-lyase (EC 4.1.2.13), encoded by CN18_RS05710.
- D-Glucose 6-phosphate + NADP+ => 6-phospho-D-glucono-1,5-lactone + H+ + NADPH in the cytosol. glucose 6-phosphate dehydrogenase, encoded by CN18_RS06880.
- 6-phospho-D-glucono-1,5-lactone + H2O => 6-Phospho-D-gluconate + H+ in the cytosol. 6-Phosphogluconolactonase (EC 3.1.1.31), encoded by 760841.3.1416_32.peg.
- 6-Phospho-D-gluconate + NADP+ => CO2 + NADPH + D-ribulose 5-phosphate(2-) in the cytosol. Phosphogluconate Dehydrogenase (EC 1.1.1.351, 1.1.1.44), encoded by 760841.3.343_18.peg.
- D-ribulose 5-phosphate(2-) <=> D-xylulose 5-phosphate(2-) in the cytosol. Ribulose 5-Phosphate 3-Epimerase (EC 5.1.3.1), encoded by CN18_RS12140.
- alpha-D-Ribose 5-phosphate <=> D-ribulose 5-phosphate(2-) in the cytosol. Ribose-5-Phosphate Isomerase (EC 5.3.1.6), encoded by CN18_RS07890.
- alpha-D-Ribose 1-phosphate <=> alpha-D-Ribose 5-phosphate in the cytosol. Phosphopentomutase (EC 5.4.2.-, 5.4.2.2, 5.4.2.7), encoded by CN18_RS07895.
- ATP + alpha-D-Ribose 5-phosphate <=> AMP + H+ + 5-Phospho-alpha-D-ribose 1-diphosphate in the cytosol. Phosphoribosylpyrophosphate Synthetase (EC 2.7.6.1), encoded by CN18_RS09225 or CN18_RS03170.
- ATP + L-Ribulose => ADP + H+ + L-Ribulose 5-phosphate in the cytosol. L-ribulokinase (L-ribulose) (EC 2.7.1.16), no gene assigned.
- NAD+ + xylitol <=> H+ + NADH + D-xylulose in the cytosol. Xylitol Dehydrogenase (D-Xyulose-Forming) (EC 1.1.1.9), encoded by CN18_RS06745.
- ATP + D-xylulose => ADP + H+ + D-xylulose 5-phosphate(2-) in the cytosol. Xylulokinase (EC 2.7.1.17), no gene assigned.
- 2-Deoxy-D-ribose 1-phosphate <=> 2-deoxy-D-ribose 5-phosphate(2-) in the cytosol. 2-Deoxy-D-Ribose 1-Phosphate 1, 5-Phosphomutase Ec:5.4.2.7, encoded by CN18_RS07895.

Genes: CN18_RS07960, 760841.3.291_1.peg, CN18_RS05710, CN18_RS06880, 760841.3.343_18.peg, CN18_RS08255, 760841.3.1416_32.peg, CN18_RS07895, CN18_RS09225, CN18_RS03170, CN18_RS12140, CN18_RS07890, 760841.3.1913_42.peg, 760841.3.2014_43.peg, 760841.3.2015_44.peg, CN18_RS06745